One subsystem of Generated from BioCyc Pathway/Genome Database (bernardnguyen/RetSynth), a genome-scale metabolic model of an organism or community that the file does not name: 6 reactions and 3 genes.

1. UDP-glucose:crocetin 8-O-D-glucosyltransferase, EC 2.4.1.271
   UDP-alpha-D-glucose + crocetin => beta-D-glucosyl crocetin + UDP  (CCO-CYTOSOL)
   Genes: (G-34486) or (G-9750) or ()

2. RXN-8472, EC 2.4.1.330
   UDP-alpha-D-glucose + beta-D-glucosyl crocetin => H+ + beta-D-gentiobiosyl crocetin + UDP  (CCO-CYTOSOL)
   Genes: G-34487

3. UDP-glucose:beta-D-gentiobiosylcrocetin 8'-O-D-glucosyltransferase, EC 2.4.1.271
   UDP-alpha-D-glucose + beta-D-gentiobiosyl crocetin => beta-D-gentiobiosyl beta-D-glucosyl crocetin + UDP  (CCO-CYTOSOL)
   Genes: (G-34486) or (G-9750)

4. RXN-8476, EC 2.4.1.330
   UDP-alpha-D-glucose + beta-D-gentiobiosyl beta-D-glucosyl crocetin => crocin + UDP + H+  (CCO-CYTOSOL)
   Genes: G-34487

5. UDP-glucose:beta-D-glucosylcrocetin 8'-O-D-glucosyltransferase, EC 2.4.1.271
   UDP-alpha-D-glucose + beta-D-glucosyl crocetin => bis(beta-D-glucosyl) crocetin + UDP  (CCO-CYTOSOL)
   Genes: (G-34486) or (G-9750) or ()

6. RXN-8474, EC 2.4.1.330
   UDP-alpha-D-glucose + bis(beta-D-glucosyl) crocetin => H+ + beta-D-gentiobiosyl beta-D-glucosyl crocetin + UDP  (CCO-CYTOSOL)
   Genes: G-34487

Subsystem: crocetin esters biosynthesis